# Metabolic pathways - Pectobacterium quasiaquaticum (part 4 of 8)
KEGG pathway pqu01100
Organism: Pectobacterium quasiaquaticum (Prokaryotes > Bacteria > Enterobacteria > Pectobacterium)
The steps and any description are KEGG's general ones. This genome's genes are matched to them by orthology.

## NAD biosynthesis, aspartate => quinolinate => NAD (module M00115, complete in this genome)
(3) Quinolinate <=> Nicotinate D-ribonucleotide. Nicotinate D-ribonucleotide + Diphosphate + CO2 <=> Quinolinate + 5-Phospho-alpha-D-ribose 1-diphosphate (R03348, EC 2.4.2.19). Catalysed by nicotinate-nucleotide pyrophosphorylase (carboxylating): nadC (IG609_016855).
(4) Nicotinate D-ribonucleotide <=> Deamino-NAD+. ATP + Nicotinate D-ribonucleotide <=> Diphosphate + Deamino-NAD+ (R03005, EC 2.7.7.1, 2.7.7.18). Catalysed by nicotinate-nucleotide adenylyltransferase: nadD (IG609_014325); HTH-type transcriptional regulator, transcriptional repressor of NAD biosynthesis genes: nadR (IG609_002445).
(5) Deamino-NAD+ <=> NAD+. ATP + Deamino-NAD+ + Ammonia <=> AMP + Diphosphate + NAD+ (R00189, EC 6.3.1.5). Catalysed by NAD+ synthase: nadE (IG609_009380).

## Pantothenate biosynthesis, valine/L-aspartate => pantothenate (module M00119, complete in this genome)
(1) L-Valine <=> 3-Methyl-2-oxobutanoic acid. Reaction R01214 (IG609_019075), as in step 5 of module M00019.
(2) 3-Methyl-2-oxobutanoic acid <=> 2-Dehydropantoate. 5,10-Methylenetetrahydrofolate + 3-Methyl-2-oxobutanoic acid + H2O <=> Tetrahydrofolate + 2-Dehydropantoate (R01226, EC 2.1.2.11). Catalysed by 3-methyl-2-oxobutanoate hydroxymethyltransferase: panB (IG609_005125).
(3) 2-Dehydropantoate <=> (R)-Pantoate. (R)-Pantoate + NADP+ <=> 2-Dehydropantoate + NADPH + H+ (R02472, EC 1.1.1.169). Catalysed by 2-dehydropantoate 2-reductase: panE (IG609_014915).
(4) New starting compound: L-Aspartate <=> beta-Alanine. L-Aspartate <=> beta-Alanine + CO2 (R00489, EC 4.1.1.11). Catalysed by aspartate 1-decarboxylase: panD (IG609_005115).
(5) (R)-Pantoate + beta-Alanine <=> Pantothenate. ATP + (R)-Pantoate + beta-Alanine <=> AMP + Diphosphate + Pantothenate (R02473, EC 6.3.2.1). Catalysed by pantoate--beta-alanine ligase: panC (IG609_005120).

## Coenzyme A biosynthesis, pantothenate => CoA (module M00120, complete in this genome)
(1) Pantothenate <=> D-4'-Phosphopantothenate. ATP + Pantothenate <=> ADP + D-4'-Phosphopantothenate (R03018, EC 2.7.1.33). Catalysed by type I pantothenate kinase: coaA (IG609_000980).
(2) D-4'-Phosphopantothenate <=> (R)-4'-Phosphopantothenoyl-L-cysteine. CTP + D-4'-Phosphopantothenate + L-Cysteine <=> CMP + Diphosphate + (R)-4'-Phosphopantothenoyl-L-cysteine (R04231, EC 6.3.2.5). Catalysed by phosphopantothenoylcysteine decarboxylase / phosphopantothenate---cysteine ligase: coaBC (IG609_019460).
(3) (R)-4'-Phosphopantothenoyl-L-cysteine <=> Pantetheine 4'-phosphate. (R)-4'-Phosphopantothenoyl-L-cysteine <=> Pantetheine 4'-phosphate + CO2 (R03269, EC 4.1.1.36). Catalysed by phosphopantothenoylcysteine decarboxylase / phosphopantothenate---cysteine ligase: coaBC.
(4) Pantetheine 4'-phosphate <=> Dephospho-CoA. ATP + Pantetheine 4'-phosphate <=> Diphosphate + Dephospho-CoA (R03035, EC 2.7.7.3). Catalysed by pantetheine-phosphate adenylyltransferase: coaD (IG609_019425).
(5) Dephospho-CoA <=> CoA. ATP + Dephospho-CoA <=> ADP + CoA (R00130, EC 2.7.1.24). Catalysed by dephospho-CoA kinase: coaE (IG609_016880).

## Biotin biosynthesis, pimeloyl-ACP/CoA => biotin (module M00123, complete in this genome)
(1) Pimeloyl-[acyl-carrier protein] <=> 8-Amino-7-oxononanoate. Pimeloyl-[acyl-carrier protein] + L-Alanine <=> 8-Amino-7-oxononanoate + Acyl-carrier protein + CO2 (R10124, EC 2.3.1.47). Catalysed by 8-amino-7-oxononanoate synthase: bioF (IG609_012770).
(2) New starting compound: Pimeloyl-CoA <=> 8-Amino-7-oxononanoate. Pimeloyl-CoA + L-Alanine <=> 8-Amino-7-oxononanoate + CoA + CO2 (R03210, EC 2.3.1.47). Catalysed by 8-amino-7-oxononanoate synthase: bioF.
(3) 8-Amino-7-oxononanoate <=> 7,8-Diaminononanoate. S-Adenosyl-L-methionine + 8-Amino-7-oxononanoate <=> S-Adenosyl-4-methylthio-2-oxobutanoate + 7,8-Diaminononanoate (R03231, EC 2.6.1.62). Catalysed by adenosylmethionine---8-amino-7-oxononanoate aminotransferase: bioA (IG609_012780).
(4) 7,8-Diaminononanoate <=> Dethiobiotin. ATP + 7,8-Diaminononanoate + CO2 <=> ADP + Orthophosphate + Dethiobiotin (R03182, EC 6.3.3.3). Catalysed by dethiobiotin synthetase: bioD (IG609_010100), bioD (IG609_012760).
(5) Dethiobiotin <=> Biotin. Dethiobiotin + Sulfur donor + 2 S-Adenosyl-L-methionine + 2 e- + 2 H+ <=> Biotin + 2 L-Methionine + 2 5'-Deoxyadenosine (R01078, EC 2.8.1.6). Catalysed by biotin synthase: bioB (IG609_012775).

## Galactonate degradation, De Ley-Doudoroff pathway, galactonate => glycerate-3P (module M00552, complete in this genome)
(1) D-Galactonate <=> 2-Dehydro-3-deoxy-D-galactonate. D-Galactonate <=> 2-Dehydro-3-deoxy-D-galactonate + H2O (R03033, EC 4.2.1.6). Catalysed by galactonate dehydratase: dgoD (IG609_000125).
(2) 2-Dehydro-3-deoxy-D-galactonate <=> 2-Dehydro-3-deoxy-6-phospho-D-galactonate. ATP + 2-Dehydro-3-deoxy-D-galactonate <=> ADP + 2-Dehydro-3-deoxy-6-phospho-D-galactonate (R03387, EC 2.7.1.58). Catalysed by 2-dehydro-3-deoxygalactonokinase: IG609_000115.
(3) 2-Dehydro-3-deoxy-6-phospho-D-galactonate <=> D-Glyceraldehyde 3-phosphate. 2-Dehydro-3-deoxy-6-phospho-D-galactonate <=> Pyruvate + D-Glyceraldehyde 3-phosphate (R01064, EC 4.1.2.21). Catalysed by 2-dehydro-3-deoxyphosphogalactonate aldolase: IG609_000120.
(4) D-Glyceraldehyde 3-phosphate <=> 3-Phospho-D-glyceroyl phosphate. Reaction R01061 (gapA), as in step 6 of module M00001.
(5) 3-Phospho-D-glyceroyl phosphate <=> 3-Phospho-D-glycerate. Reaction R01512 (pgk), as in step 7 of module M00001.

## Dissimilatory nitrate reduction, nitrate => ammonia (module M00530, complete in this genome)
(1) Nitrate <=> Nitrite. Nitrite + Acceptor + H2O <=> Nitrate + Reduced acceptor (R00798, EC 1.7.99.-). Catalysed by nitrate reductase / nitrite oxidoreductase, alpha subunit: IG609_010840; nitrate reductase / nitrite oxidoreductase, beta subunit: narH (IG609_010835); assimilatory nitrate reductase catalytic subunit: IG609_006710; nitrate reductase gamma subunit: narI (IG609_010825); nitrate reductase (cytochrome): napA (IG609_011745); nitrate reductase (cytochrome), electron transfer subunit: napB (IG609_011760). Alternatively: Nitrate + Hydroquinone <=> Nitrite + Quinone + H2O (R09497, EC 1.7.5.1). Catalysed by nitrate reductase / nitrite oxidoreductase, alpha subunit: IG609_010840; nitrate reductase / nitrite oxidoreductase, beta subunit: narH; nitrate reductase gamma subunit: narI. Alternatively: 2 Ferrocytochrome + Nitrate <=> 2 Ferricytochrome + Nitrite + H2O (R03071, EC 1.9.6.1). Catalysed by nitrate reductase (cytochrome): napA.
(2) Nitrite <=> Ammonia. Ammonia + 3 NAD+ + 2 H2O <=> Nitrite + 3 NADH + 3 H+ (R00787, EC 1.7.1.15, 1.7.1.4). Catalysed by nitrite reductase [NAD(P)H]: nirD (IG609_006705); nitrite reductase (NADH) large subunit: IG609_018305; nitrite reductase (NADH) small subunit: nirD (IG609_018310). Alternatively: Ammonia + 2 H2O + 6 Ferricytochrome c <=> Nitrite + 6 Ferrocytochrome c + 6 H+ (R05712, EC 1.7.2.2). Catalysed by nitrite reductase (cytochrome c-552): nrfA (IG609_011845).

## Galacturonate degradation, bacteria, galacturonate => pyruvate + glyceraldehyde-3P (module M00631, complete in this genome)
(1) D-Galacturonate <=> D-Tagaturonate (R01983, EC 5.3.1.12). Catalysed by glucuronate isomerase: uxaC.
(2) D-Tagaturonate <=> D-Altronate. D-Altronate + NAD+ <=> D-Tagaturonate + NADH + H+ (R02555, EC 1.1.1.58). Catalysed by tagaturonate reductase: IG609_002740.
(3) D-Altronate <=> 2-Dehydro-3-deoxy-D-gluconate. D-Altronate <=> 2-Dehydro-3-deoxy-D-gluconate + H2O (R01540, EC 4.2.1.7). Catalysed by altronate hydrolase: IG609_002745.
(4) 2-Dehydro-3-deoxy-D-gluconate <=> 2-Dehydro-3-deoxy-6-phospho-D-gluconate. Reaction R01541 (IG609_000305), as in step 4 of module M00061.
(5) 2-Dehydro-3-deoxy-6-phospho-D-gluconate <=> Pyruvate + D-Glyceraldehyde 3-phosphate. Reaction R05605 (IG609_008810), as in step 5 of module M00061.

## Molybdenum cofactor biosynthesis, GTP => molybdenum cofactor (module M00880, complete in this genome)
(1) GTP <=> (8S)-3',8-Cyclo-7,8-dihydroguanosine 5'-triphosphate. GTP + S-Adenosyl-L-methionine + Reduced acceptor <=> (8S)-3',8-Cyclo-7,8-dihydroguanosine 5'-triphosphate + 5'-Deoxyadenosine + L-Methionine + Acceptor (R09394, EC 4.1.99.22). Catalysed by GTP 3',8-cyclase: moaA (IG609_012740).
(2) (8S)-3',8-Cyclo-7,8-dihydroguanosine 5'-triphosphate <=> Precursor Z. (8S)-3',8-Cyclo-7,8-dihydroguanosine 5'-triphosphate + H2O <=> Precursor Z + Diphosphate (R11372, EC 4.6.1.17). Catalysed by cyclic pyranopterin monophosphate synthase: moaC (IG609_012730).
(3) Precursor Z <=> Molybdopterin. Precursor Z + 2 Thiocarboxy-[sulfur-carrier protein] <=> Molybdopterin + 2 Sulfur-carrier protein (R09395, EC 2.8.1.12). Catalysed by molybdopterin synthase catalytic subunit: moaE (IG609_012720).
(4) Molybdopterin <=> Adenylated molybdopterin. ATP + Molybdopterin <=> Diphosphate + Adenylated molybdopterin (R09726, EC 2.7.7.75). Catalysed by molybdopterin adenylyltransferase: moaB (IG609_012735); molybdopterin adenylyltransferase: mog (IG609_017265).
(5) Adenylated molybdopterin <=> Molybdoenzyme molybdenum cofactor. Adenylated molybdopterin + Molybdate <=> Molybdoenzyme molybdenum cofactor + AMP + H2O (R09735, EC 2.10.1.1). Catalysed by molybdopterin molybdotransferase: moeA (IG609_012830).

## Adenine ribonucleotide biosynthesis, IMP => ADP,ATP (module M00049, complete in this genome)
(1) IMP <=> N6-(1,2-Dicarboxyethyl)-AMP. GTP + IMP + L-Aspartate <=> GDP + Orthophosphate + N6-(1,2-Dicarboxyethyl)-AMP (R01135, EC 6.3.4.4). Catalysed by adenylosuccinate synthase: IG609_017540.
(2) N6-(1,2-Dicarboxyethyl)-AMP <=> AMP. N6-(1,2-Dicarboxyethyl)-AMP <=> Fumarate + AMP (R01083, EC 4.3.2.2). Catalysed by adenylosuccinate lyase: purB, IG609_018900.
(3) AMP <=> ADP. ATP + AMP <=> 2 ADP (R00127, EC 2.7.4.3). Catalysed by adenylate kinase: adk (IG609_014690).
(4) ADP <=> ATP. ATP + NDP <=> ADP + Nucleoside triphosphate (R00331, EC 2.7.4.6). Catalysed by nucleoside-diphosphate kinase: ndk.

## CMP-KDO biosynthesis, ribulose-5P => CMP-KDO (module M00063, complete in this genome)
(1) D-Ribulose 5-phosphate <=> D-Arabinose 5-phosphate. D-Arabinose 5-phosphate <=> D-Ribulose 5-phosphate (R01530, EC 5.3.1.13). Catalysed by arabinose-5-phosphate isomerase: kdsD (IG609_001435).
(2) D-Arabinose 5-phosphate <=> 3-Deoxy-D-manno-octulosonate 8-phosphate. 3-Deoxy-D-manno-octulosonate 8-phosphate + Orthophosphate <=> Phosphoenolpyruvate + D-Arabinose 5-phosphate + H2O (R03254, EC 2.5.1.55). Catalysed by 2-dehydro-3-deoxyphosphooctonate aldolase (KDO 8-P synthase): kdsA (IG609_010425).
(3) 3-Deoxy-D-manno-octulosonate 8-phosphate <=> 3-Deoxy-D-manno-octulosonate. 3-Deoxy-D-manno-octulosonate 8-phosphate + H2O <=> 3-Deoxy-D-manno-octulosonate + Orthophosphate (R03350, EC 3.1.3.45). Catalysed by 3-deoxy-D-manno-octulosonate 8-phosphate phosphatase (KDO 8-P phosphatase): kdsC (IG609_001430).
(4) 3-Deoxy-D-manno-octulosonate <=> CMP-3-deoxy-D-manno-octulosonate. CTP + 3-Deoxy-D-manno-octulosonate <=> Diphosphate + CMP-3-deoxy-D-manno-octulosonate (R03351, EC 2.7.7.38). Catalysed by 3-deoxy-manno-octulosonate cytidylyltransferase (CMP-KDO synthetase): kdsB (IG609_008475).

## Assimilatory sulfate reduction, sulfate => H2S (module M00176, complete in this genome)
(1) Sulfate <=> Adenylyl sulfate. ATP + Sulfate <=> Diphosphate + Adenylyl sulfate (R00529, EC 2.7.7.4). Catalysed by sulfate adenylyltransferase subunit 1: cysN (IG609_004005); sulfate adenylyltransferase subunit 2: cysD (IG609_004000).
(2) Adenylyl sulfate <=> 3'-Phosphoadenylyl sulfate. ATP + Adenylyl sulfate <=> ADP + 3'-Phosphoadenylyl sulfate (R00509, EC 2.7.1.25). Catalysed by adenylylsulfate kinase: cysC (IG609_004010).
(3) 3'-Phosphoadenylyl sulfate <=> Sulfite. Thioredoxin + 3'-Phosphoadenylyl sulfate <=> Thioredoxin disulfide + Sulfite + Adenosine 3',5'-bisphosphate (R02021, EC 1.8.4.8). Catalysed by phosphoadenosine phosphosulfate reductase: IG609_003990.
(4) Sulfite <=> Hydrogen sulfide. Hydrogen sulfide + 3 NADP+ + 3 H2O <=> Sulfite + 3 NADPH + 3 H+ (R00858, EC 1.8.1.2). Catalysed by sulfite reductase (NADPH) flavoprotein alpha-component: cysJ (IG609_003980); sulfite reductase (NADPH) hemoprotein beta-component: cysI (IG609_003985).

## Glycine cleavage system (module M00621, complete in this genome)
(1) Glycine + Lipoylprotein <=> [Protein]-S8-aminomethyldihydrolipoyllysine + CO2 (R03425, EC 1.4.4.2). Catalysed by glycine cleavage system P protein (glycine dehydrogenase): gcvP (IG609_003240).
(2) [Protein]-S8-aminomethyldihydrolipoyllysine + Tetrahydrofolate <=> Dihydrolipoylprotein + 5,10-Methylenetetrahydrofolate + Ammonia (R04125, EC 2.1.2.10). Catalysed by glycine cleavage system T protein (aminomethyltransferase): gcvT (IG609_003230).
(3) Dihydrolipoylprotein <=> Lipoylprotein. Dihydrolipoylprotein + NAD+ <=> Lipoylprotein + NADH + H+ (R03815, EC 1.8.1.4). Catalysed by dihydrolipoyl dehydrogenase: lpdA.
(4) From the substrate of step 2: Glycine + Tetrahydrofolate <=> Ammonia + 5,10-Methylenetetrahydrofolate. Glycine + Tetrahydrofolate + NAD+ <=> 5,10-Methylenetetrahydrofolate + Ammonia + CO2 + NADH + H+ (R01221, EC 1.4.1.27). Catalysed by glycine cleavage system P protein (glycine dehydrogenase): gcvP; dihydrolipoyl dehydrogenase: lpdA; glycine cleavage system T protein (aminomethyltransferase): gcvT; glycine cleavage system H protein: gcvH (IG609_003235).

## Galactose degradation, Leloir pathway, galactose => alpha-D-glucose-1P (module M00632, complete in this genome)
(1) D-Galactose <=> alpha-D-Galactose (R10619, EC 5.1.3.3). Catalysed by aldose 1-epimerase: galM (IG609_013870).
(2) alpha-D-Galactose <=> alpha-D-Galactose 1-phosphate. ATP + alpha-D-Galactose <=> ADP + alpha-D-Galactose 1-phosphate (R01092, EC 2.7.1.6). Catalysed by galactokinase: galK (IG609_005930).
(3) alpha-D-Galactose 1-phosphate + UDP-glucose <=> UDP-alpha-D-galactose + D-Glucose 1-phosphate. UDP-glucose + alpha-D-Galactose 1-phosphate <=> D-Glucose 1-phosphate + UDP-alpha-D-galactose (R00955, EC 2.7.7.12). Catalysed by UDPglucose--hexose-1-phosphate uridylyltransferase: galT (IG609_005925).
(4) UDP-alpha-D-galactose <=> UDP-glucose. UDP-glucose <=> UDP-alpha-D-galactose (R00291, EC 5.1.3.2). Catalysed by UDP-glucose 4-epimerase: galE (IG609_013865).

## Leucine biosynthesis, 2-oxoisovalerate => 2-oxoisocaproate (module M00432, complete in this genome)
(1) 3-Methyl-2-oxobutanoic acid + Acetyl-CoA <=> alpha-Isopropylmalate. alpha-Isopropylmalate + CoA <=> Acetyl-CoA + 3-Methyl-2-oxobutanoic acid + H2O (R01213, EC 2.3.3.13). Catalysed by 2-isopropylmalate synthase: leuA (IG609_017020).
(2) alpha-Isopropylmalate => (2R,3S)-3-Isopropylmalate. alpha-Isopropylmalate <=> 2-Isopropylmaleate + H2O (R03968, EC 4.2.1.33). Catalysed by 3-isopropylmalate/(R)-2-methylmalate dehydratase large subunit: leuC (IG609_017030); 3-isopropylmalate/(R)-2-methylmalate dehydratase small subunit: leuD (IG609_017035). Then: (2R,3S)-3-Isopropylmalate <=> 2-Isopropylmaleate + H2O (R04001, EC 4.2.1.33). Catalysed by 3-isopropylmalate/(R)-2-methylmalate dehydratase large subunit: leuC; 3-isopropylmalate/(R)-2-methylmalate dehydratase small subunit: leuD.
(3) (2R,3S)-3-Isopropylmalate <=> 4-Methyl-2-oxopentanoate. (2R,3S)-3-Isopropylmalate + NAD+ <=> (2S)-2-Isopropyl-3-oxosuccinate + NADH + H+ (R04426, EC 1.1.1.85). Catalysed by 3-isopropylmalate dehydrogenase: leuB (IG609_017025). Then: 4-Methyl-2-oxopentanoate + CO2 <=> (2S)-2-Isopropyl-3-oxosuccinate (R01652). Non-enzymatic.

## Fatty acid biosynthesis, initiation (module M00082, complete in this genome)
(1) Acetyl-CoA <=> Malonyl-CoA. ATP + Acetyl-CoA + HCO3- <=> ADP + Orthophosphate + Malonyl-CoA (R00742, EC 6.4.1.2). Catalysed by acetyl-CoA carboxylase, biotin carboxylase subunit: accC (IG609_001275); acetyl-CoA carboxylase carboxyl transferase subunit alpha: accA (IG609_015275); acetyl-CoA carboxylase carboxyl transferase subunit beta: accD (IG609_006415); acetyl-CoA carboxylase biotin carboxyl carrier protein: accB (IG609_001280).
(2) Malonyl-CoA <=> Malonyl-[acyl-carrier protein]. Malonyl-CoA + Acyl-carrier protein <=> CoA + Malonyl-[acyl-carrier protein] (R01626, EC 2.3.1.39). Catalysed by [acyl-carrier-protein] S-malonyltransferase: fabD (IG609_012210).
(3) From the substrate of step 1: Acetyl-CoA <=> Acetyl-[acyl-carrier protein]. Reaction R01624. No gene is listed for this step.
(4) Acetyl-[acyl-carrier protein] + Malonyl-[acyl-carrier protein] <=> Acetoacetyl-[acp]. Reaction R04355 (fabB, fabF), as in step 1 of module M00083.
- Alternative to steps 3-4: Acetyl-CoA + Malonyl-[acyl-carrier protein] <=> Acetoacetyl-[acp]. Acetyl-CoA + Malonyl-[acyl-carrier protein] <=> Acetoacetyl-[acp] + CoA + CO2 (R10707, EC 2.3.1.180). Catalysed by 3-oxoacyl-[acyl-carrier-protein] synthase III: IG609_012215, IG609_019645.

## dTDP-L-Rha biosynthesis, Glc-1P => dTDP-L-Rha (module M00793, complete in this genome)
(1) D-Glucose 1-phosphate <=> dTDP-glucose. dTTP + D-Glucose 1-phosphate <=> Diphosphate + dTDP-glucose (R02328, EC 2.7.7.24). Catalysed by glucose-1-phosphate thymidylyltransferase: rfbA (IG609_013650).
(2) dTDP-glucose <=> dTDP-4-oxo-6-deoxy-D-glucose. dTDP-glucose <=> dTDP-4-oxo-6-deoxy-D-glucose + H2O (R06513, EC 4.2.1.46). Catalysed by dTDP-glucose 4,6-dehydratase: rffG (IG609_018960).
(3) dTDP-4-oxo-6-deoxy-D-glucose <=> dTDP-4-dehydro-beta-L-rhamnose (R06514, EC 5.1.3.13). Catalysed by dTDP-4-dehydrorhamnose 3,5-epimerase: rfbC (IG609_013640).
(4) dTDP-4-dehydro-beta-L-rhamnose <=> dTDP-L-rhamnose. dTDP-L-rhamnose + NADP+ <=> dTDP-4-dehydro-beta-L-rhamnose + NADPH + H+ (R02777, EC 1.1.1.133). Catalysed by dTDP-4-dehydrorhamnose reductase: rfbD (IG609_013645).

## Glycogen biosynthesis, glucose-1P => glycogen/starch (module M00854, complete in this genome)
(1) D-Glucose 1-phosphate <=> UDP-glucose. UTP + D-Glucose 1-phosphate <=> Diphosphate + UDP-glucose (R00289, EC 2.7.7.9). Catalysed by UTP--glucose-1-phosphate uridylyltransferase: galU (IG609_009790), IG609_013545.
(2) UDP-glucose <=> Amylose. Reaction R00292. No gene is listed for this step.
(3) From the substrate of step 1: D-Glucose 1-phosphate <=> ADP-glucose. ATP + D-Glucose 1-phosphate <=> Diphosphate + ADP-glucose (R00948, EC 2.7.7.27). Catalysed by glucose-1-phosphate adenylyltransferase: glgC (IG609_018695).
(4) ADP-glucose <=> Amylose. ADP-glucose + Amylose <=> ADP + Amylose (R02421, EC 2.4.1.21). Catalysed by starch synthase: glgA (IG609_018690).
(5) Amylose <=> Starch (R02110, EC 2.4.1.18). Catalysed by 1,4-alpha-glucan branching enzyme: glgB (IG609_018705).

## Lipoic acid biosynthesis, plants and bacteria, octanoyl-ACP => dihydrolipoyl-E2/H (module M00881, complete in this genome)
(1) Octanoyl-[acp] <=> [Lipoyl-carrier protein E2]-N6-octanoyl-L-lysine. Octanoyl-[acp] + Lipoyl-carrier protein E2 <=> [Lipoyl-carrier protein E2]-N6-octanoyl-L-lysine + Acyl-carrier protein (R12427, EC 2.3.1.181). Catalysed by lipoyl(octanoyl) transferase: lipB (IG609_014365).
(2) [Lipoyl-carrier protein E2]-N6-octanoyl-L-lysine <=> Enzyme N6-(dihydrolipoyl)lysine. [Lipoyl-carrier protein E2]-N6-octanoyl-L-lysine + [Fe-S] cluster scaffold protein carrying a [4Fe-4S]2+ cluster + 2 S-Adenosyl-L-methionine + 2 Reduced [2Fe-2S] ferredoxin + 8 H+ <=> Enzyme N6-(dihydrolipoyl)lysine + [Fe-S] cluster scaffold protein + 2 Hydrogen sulfide + 4 Fe2+ + 2 L-Methionine + 2 5'-Deoxyadenosine + 2 Oxidized [2Fe-2S] ferredoxin (R12423, EC 2.8.1.8). Catalysed by lipoyl synthase: lipA (IG609_014370).
(3) From the substrate of step 1: Octanoyl-[acp] <=> [Glycine cleavage system H]-N6-octanoyl-L-lysine. Octanoyl-[acp] + Glycine cleavage system H <=> [Glycine cleavage system H]-N6-octanoyl-L-lysine + Acyl-carrier protein (R12428, EC 2.3.1.181). Catalysed by lipoyl(octanoyl) transferase: lipB.
(4) [Glycine cleavage system H]-N6-octanoyl-L-lysine <=> Dihydrolipoylprotein. [Glycine cleavage system H]-N6-octanoyl-L-lysine + [Fe-S] cluster scaffold protein carrying a [4Fe-4S]2+ cluster + 2 S-Adenosyl-L-methionine + 2 Reduced [2Fe-2S] ferredoxin + 8 H+ <=> Dihydrolipoylprotein + [Fe-S] cluster scaffold protein + 2 Hydrogen sulfide + 4 Fe2+ + 2 L-Methionine + 2 5'-Deoxyadenosine + 2 Oxidized [2Fe-2S] ferredoxin (R12424, EC 2.8.1.8). Catalysed by lipoyl synthase: lipA.

## dTDP-D-Fuc4NAc biosynthesis, Glc-1P => dTDP-D-Fuc4NAc (module M01025, complete in this genome)
(1) D-Glucose 1-phosphate <=> dTDP-glucose. Reaction R02328 (rfbA), as in step 1 of module M00793.
(2) dTDP-glucose <=> dTDP-4-oxo-6-deoxy-D-glucose. Reaction R06513 (rffG), as in step 2 of module M00793.
(3) dTDP-4-oxo-6-deoxy-D-glucose <=> dTDP-4-amino-4,6-dideoxy-D-galactose. dTDP-4-amino-4,6-dideoxy-D-galactose + 2-Oxoglutarate <=> dTDP-4-oxo-6-deoxy-D-glucose + L-Glutamate (R04438, EC 2.6.1.59). Catalysed by dTDP-4-amino-4,6-dideoxygalactose transaminase: rffA (IG609_018950).
(4) dTDP-4-amino-4,6-dideoxy-D-galactose <=> dTDP-4-acetamido-4,6-dideoxy-alpha-D-galactose. Acetyl-CoA + dTDP-4-amino-4,6-dideoxy-D-galactose <=> CoA + dTDP-4-acetamido-4,6-dideoxy-alpha-D-galactose (R10142, EC 2.3.1.210). Catalysed by dTDP-4-amino-4,6-dideoxy-D-galactose acyltransferase: wecD (IG609_018955).

## Serine biosynthesis, glycerate-3P => serine (module M00020, complete in this genome)
(1) 3-Phospho-D-glycerate <=> 3-Phosphonooxypyruvate. 3-Phospho-D-glycerate + NAD+ <=> 3-Phosphonooxypyruvate + NADH + H+ (R01513, EC 1.1.1.95). Catalysed by D-3-phosphoglycerate dehydrogenase / 2-oxoglutarate reductase: serA (IG609_017365).
(2) 3-Phosphonooxypyruvate <=> O-Phospho-L-serine. O-Phospho-L-serine + 2-Oxoglutarate <=> 3-Phosphonooxypyruvate + L-Glutamate (R04173, EC 2.6.1.52). Catalysed by phosphoserine aminotransferase: serC.
(3) O-Phospho-L-serine <=> L-Serine. O-Phospho-L-serine + H2O <=> L-Serine + Orthophosphate (R00582, EC 3.1.3.3). Catalysed by phosphoserine phosphatase: serB (IG609_002455).

## Phenylalanine biosynthesis, chorismate => phenylpyruvate => phenylalanine (module M00024, complete in this genome)
(1) Chorismate <=> Prephenate (R01715, EC 5.4.99.5). Catalysed by chorismate mutase: IG609_013505; chorismate mutase / prephenate dehydratase: pheA (IG609_004945); chorismate mutase / prephenate dehydrogenase: tyrA (IG609_004940).
(2) Prephenate <=> Phenylpyruvate. Prephenate <=> Phenylpyruvate + H2O + CO2 (R01373, EC 4.2.1.51). Catalysed by chorismate mutase / prephenate dehydratase: pheA.
(3) Phenylpyruvate <=> L-Phenylalanine. L-Phenylalanine + 2-Oxoglutarate <=> Phenylpyruvate + L-Glutamate (R00694, EC 2.6.1.1, 2.6.1.57, 2.6.1.9). Catalysed by aspartate aminotransferase: IG609_008530; histidinol-phosphate aminotransferase: hisC; aromatic-amino-acid transaminase: IG609_016535.

## Tyrosine biosynthesis, chorismate => HPP => tyrosine (module M00025, complete in this genome)
(1) Chorismate <=> Prephenate. Reaction R01715 (IG609_013505, pheA, tyrA), as in step 1 of module M00024.
(2) Prephenate <=> 3-(4-Hydroxyphenyl)pyruvate. Prephenate + NAD+ <=> 3-(4-Hydroxyphenyl)pyruvate + CO2 + NADH + H+ (R01728, EC 1.3.1.12). Catalysed by chorismate mutase / prephenate dehydrogenase: tyrA.
(3) 3-(4-Hydroxyphenyl)pyruvate <=> L-Tyrosine. L-Tyrosine + 2-Oxoglutarate <=> 3-(4-Hydroxyphenyl)pyruvate + L-Glutamate (R00734, EC 2.6.1.1, 2.6.1.57, 2.6.1.9). Catalysed by aspartate aminotransferase: IG609_008530; histidinol-phosphate aminotransferase: hisC; aromatic-amino-acid transaminase: IG609_016535.

## Proline biosynthesis, glutamate => proline (module M00015, complete in this genome)
(1) L-Glutamate <=> L-Glutamyl 5-phosphate. ATP + L-Glutamate <=> ADP + L-Glutamyl 5-phosphate (R00239, EC 2.7.2.11). Catalysed by glutamate 5-kinase: proB (IG609_004385).
(2) L-Glutamyl 5-phosphate <=> L-Glutamate 5-semialdehyde. L-Glutamate 5-semialdehyde + Orthophosphate + NADP+ <=> L-Glutamyl 5-phosphate + NADPH + H+ (R03313, EC 1.2.1.41). Catalysed by glutamate-5-semialdehyde dehydrogenase: proA (IG609_004390).
(3) L-Glutamate 5-semialdehyde <=> (S)-1-Pyrroline-5-carboxylate. L-Glutamate 5-semialdehyde <=> (S)-1-Pyrroline-5-carboxylate + H2O (R03314). Non-enzymatic.
(4) (S)-1-Pyrroline-5-carboxylate <=> L-Proline. L-Proline + NADP+ <=> (S)-1-Pyrroline-5-carboxylate + NADPH + H+ (R01251, EC 1.5.1.2). Catalysed by pyrroline-5-carboxylate reductase: IG609_003620.

## Phosphatidylethanolamine (PE) biosynthesis, PA => PS => PE (module M00093, complete in this genome)
(1) Phosphatidate <=> CDP-diacylglycerol. CTP + Phosphatidate <=> Diphosphate + CDP-diacylglycerol (R01799, EC 2.7.7.41). Catalysed by phosphatidate cytidylyltransferase: cdsA (IG609_015325).
(2) CDP-diacylglycerol <=> Phosphatidylserine. CDP-diacylglycerol + L-Serine <=> CMP + Phosphatidylserine (R01800, EC 2.7.8.8). Catalysed by CDP-diacylglycerol---serine O-phosphatidyltransferase: pssA (IG609_004145).
(3) Phosphatidylserine <=> Phosphatidylethanolamine. Phosphatidylserine <=> Phosphatidylethanolamine + CO2 (R02055, EC 4.1.1.65). Catalysed by phosphatidylserine decarboxylase: psd (IG609_017735).

## Arginine biosynthesis, ornithine => arginine (module M00844, complete in this genome)
(1) Carbamoyl phosphate + L-Ornithine <=> L-Citrulline. Carbamoyl phosphate + L-Ornithine <=> Orthophosphate + L-Citrulline (R01398, EC 2.1.3.3). Catalysed by ornithine carbamoyltransferase: argF (IG609_002165).
(2) L-Citrulline + L-Aspartate <=> N-(L-Arginino)succinate. ATP + L-Citrulline + L-Aspartate <=> AMP + Diphosphate + N-(L-Arginino)succinate (R01954, EC 6.3.4.5). Catalysed by argininosuccinate synthase: argG (IG609_019675).
(3) N-(L-Arginino)succinate <=> L-Arginine + Fumarate. N-(L-Arginino)succinate <=> Fumarate + L-Arginine (R01086, EC 4.3.2.1). Catalysed by argininosuccinate lyase: argH (IG609_019160).

## Cysteine biosynthesis, serine => cysteine (module M00021, complete in this genome)
(1) L-Serine <=> O-Acetyl-L-serine. L-Serine + Acetyl-CoA <=> O-Acetyl-L-serine + CoA (R00586, EC 2.3.1.30). Catalysed by serine O-acetyltransferase: cysE (IG609_019290).
(2) O-Acetyl-L-serine + Hydrogen sulfide <=> L-Cysteine. O-Acetyl-L-serine + Hydrogen sulfide <=> L-Cysteine + Acetate (R00897, EC 2.5.1.47). Catalysed by cysteine synthase: IG609_014815, cysK (IG609_016080).

## C10-C20 isoprenoid biosynthesis, bacteria (module M00364, complete in this genome)
(1) Dimethylallyl diphosphate + Isopentenyl diphosphate <=> Geranyl diphosphate. Dimethylallyl diphosphate + Isopentenyl diphosphate <=> Diphosphate + Geranyl diphosphate (R01658, EC 2.5.1.1). Catalysed by farnesyl diphosphate synthase: ispA (IG609_014935).
(2) Geranyl diphosphate + Isopentenyl diphosphate <=> trans,trans-Farnesyl diphosphate. Geranyl diphosphate + Isopentenyl diphosphate <=> Diphosphate + trans,trans-Farnesyl diphosphate (R02003, EC 2.5.1.10). Catalysed by farnesyl diphosphate synthase: ispA.
(3) trans,trans-Farnesyl diphosphate + Isopentenyl diphosphate <=> Geranylgeranyl diphosphate. Reaction R02061. No gene is listed for this step.

## Glutathione biosynthesis, glutamate => glutathione (module M00118, complete in this genome)
(1) L-Glutamate <=> gamma-L-Glutamyl-L-cysteine. ATP + L-Glutamate + L-Cysteine <=> ADP + Orthophosphate + gamma-L-Glutamyl-L-cysteine (R00894, EC 6.3.2.2). Catalysed by glutamate---cysteine ligase: IG609_004880.
(2) gamma-L-Glutamyl-L-cysteine <=> Glutathione. ATP + gamma-L-Glutamyl-L-cysteine + Glycine <=> ADP + Orthophosphate + Glutathione (R00497, EC 6.3.2.3). Catalysed by glutathione synthase: gshB (IG609_017515).

## Phosphate acetyltransferase-acetate kinase pathway, acetyl-CoA => acetate (module M00579, complete in this genome)
(1) Acetyl-CoA <=> Acetyl phosphate. Acetyl-CoA + Orthophosphate <=> CoA + Acetyl phosphate (R00230, EC 2.3.1.8). Catalysed by phosphate acetyltransferase: pta (IG609_006490).
(2) Acetyl phosphate <=> Acetate. ATP + Acetate <=> ADP + Acetyl phosphate (R00315, EC 2.7.2.1). Catalysed by acetate kinase: ackA (IG609_006495).

## Glycogen degradation, glycogen => glucose-6P (module M00855, complete in this genome)
(1) Starch <=> D-Glucose 1-phosphate. Starch + Orthophosphate <=> Amylose + D-Glucose 1-phosphate (R02111, EC 2.4.1.1). Catalysed by glycogen phosphorylase: malP (IG609_018660), glgP (IG609_018685); 4-alpha-glucanotransferase: malQ (IG609_018655); glycogen debranching enzyme: glgX (IG609_018700).
(2) D-Glucose 1-phosphate <=> D-Glucose 6-phosphate (R08639, EC 5.4.2.2). Catalysed by phosphoglucomutase: pgm (IG609_014135).

## Proline degradation, proline => glutamate (module M00970, complete in this genome)
(1) L-Proline <=> (S)-1-Pyrroline-5-carboxylate. L-Proline + Quinone <=> (S)-1-Pyrroline-5-carboxylate + Hydroquinone (R01253, EC 1.5.5.2). Catalysed by RHH-type transcriptional regulator, proline utilization regulon repressor / proline dehydrogenase / delta 1-pyrroline-5-carboxylate dehydrogenase: putA (IG609_019015).
(2) (S)-1-Pyrroline-5-carboxylate <=> L-Glutamate 5-semialdehyde. L-Glutamate 5-semialdehyde <=> (S)-1-Pyrroline-5-carboxylate + H2O (R03314). Non-enzymatic.
(3) L-Glutamate 5-semialdehyde <=> L-Glutamate. L-Glutamate 5-semialdehyde + NADP+ + H2O <=> L-Glutamate + NADPH + H+ (R13148, EC 1.2.1.88). Catalysed by RHH-type transcriptional regulator, proline utilization regulon repressor / proline dehydrogenase / delta 1-pyrroline-5-carboxylate dehydrogenase: putA.

## UDP-ManNAcA biosynthesis, UDP-GlcNAc => UDP-ManNAcA (module M01014, complete in this genome)
(1) UDP-N-acetyl-alpha-D-glucosamine <=> UDP-N-acetyl-D-mannosamine (R00420, EC 5.1.3.14). Catalysed by UDP-N-acetylglucosamine 2-epimerase (non-hydrolysing): wecB (IG609_018970).
(2) UDP-N-acetyl-D-mannosamine <=> UDP-N-acetyl-D-mannosaminouronate. UDP-N-acetyl-D-mannosamine + 2 NAD+ + H2O <=> UDP-N-acetyl-D-mannosaminouronate + 2 NADH + 2 H+ (R03317, EC 1.1.1.336). Catalysed by UDP-N-acetyl-D-mannosaminuronic acid dehydrogenase: wecC (IG609_018965).

## Reductive citrate cycle (Arnon-Buchanan cycle) (module M00173, partly present)
(1) Acetyl-CoA <=> Pyruvate. Reaction R01196 or R10866. No gene is listed for this step.
(2) Pyruvate <=> Phosphoenolpyruvate. ATP + Pyruvate + H2O <=> AMP + Phosphoenolpyruvate + Orthophosphate (R00199, EC 2.7.9.2). Catalysed by pyruvate, water dikinase: ppsA (IG609_012010).
(3) Phosphoenolpyruvate <=> Oxaloacetate. Orthophosphate + Oxaloacetate <=> H2O + Phosphoenolpyruvate + CO2 (R00345, EC 4.1.1.31). Catalysed by phosphoenolpyruvate carboxylase: ppc (IG609_019225).
(4) Oxaloacetate <=> (S)-Malate. Reaction R00342 (mdh), as in step 10 of module M00009.
(5) (S)-Malate <=> Fumarate. Reaction R01082 (IG609_015960, fumC), as in step 9 of module M00009.
(6) Fumarate <=> Succinate. Reaction R02164 (sdhA, IG609_014025, sdhC, sdhD, frdA, IG609_017755, frdC, frdD), as in step 8 of module M00009.
(7) Succinate <=> Succinyl-CoA. Reaction R00405 (sucD, sucC), as in step 7 of module M00009.
(8) Succinyl-CoA <=> 2-Oxoglutarate. Reaction R01197. No gene is listed for this step.
(9) 2-Oxoglutarate <=> Isocitrate. Reaction R00267 (icd), as in step 3 of module M00009.
(10) Isocitrate <=> cis-Aconitate. Reaction R01900 (acnA, acnB), as in step 2 of module M00009.
(11) cis-Aconitate <=> Citrate. Reaction R01325 (acnA, acnB), as in step 2 of module M00009.
(12) Citrate <=> (3S)-Citryl-CoA. Reaction R01322. No gene is listed for this step.
(13) (3S)-Citryl-CoA <=> Oxaloacetate + Acetyl-CoA. Reaction R00354. No gene is listed for this step.

## Formaldehyde assimilation, serine pathway (module M00346, partly present)
(1) Glycine <=> L-Serine. 5,10-Methylenetetrahydrofolate + Glycine + H2O <=> Tetrahydrofolate + L-Serine (R00945, EC 2.1.2.1). Catalysed by glycine hydroxymethyltransferase: IG609_005495.
(2) L-Serine <=> Hydroxypyruvate. Reaction R00588. No gene is listed for this step.
(3) Hydroxypyruvate <=> D-Glycerate. D-Glycerate + NAD+ <=> Hydroxypyruvate + NADH + H+ (R01388, EC 1.1.1.29, 1.1.1.81). Catalysed by glycerate dehydrogenase: IG609_007930; glyoxylate/hydroxypyruvate/2-ketogluconate reductase: ghrB (IG609_019790).
(4) D-Glycerate <=> 2-Phospho-D-glycerate. D-Glycerate + ATP <=> 2-Phospho-D-glycerate + ADP (R08572, EC 2.7.1.165). Catalysed by glycerate 2-kinase: IG609_003885.
(5) 2-Phospho-D-glycerate <=> Phosphoenolpyruvate. Reaction R00658 (eno), as in step 9 of module M00001.
(6) Phosphoenolpyruvate <=> Oxaloacetate. Reaction R00345 (ppc), as in step 3 of module M00173.
(7) Oxaloacetate <=> (S)-Malate. Reaction R00342 (mdh), as in step 10 of module M00009.
(8) (S)-Malate <=> L-Malyl-CoA. Reaction R01256. No gene is listed for this step.
(9) L-Malyl-CoA <=> Glyoxylate. Reaction R00473. No gene is listed for this step.
(10) Glyoxylate <=> Glycine. Reaction R00588. No gene is listed for this step.

## Methylcitrate cycle (module M00982, partly present)
(1) Oxaloacetate + Propanoyl-CoA <=> 2-Methylcitrate. Reaction R00931. No gene is listed for this step.
(2) 2-Methylcitrate <=> 2-Methyl-trans-aconitate. Reaction R11263. No gene is listed for this step.
(3) 2-Methyl-trans-aconitate <=> (Z)-But-2-ene-1,2,3-tricarboxylate. Reaction R11264. No gene is listed for this step.
(4) (Z)-But-2-ene-1,2,3-tricarboxylate <=> (2S,3R)-3-Hydroxybutane-1,2,3-tricarboxylate. (2S,3R)-3-Hydroxybutane-1,2,3-tricarboxylate <=> (Z)-But-2-ene-1,2,3-tricarboxylate + H2O (R04425, EC 4.2.1.99). Catalysed by aconitate hydratase 2 / 2-methylisocitrate dehydratase: acnB; aconitate hydratase A / 2-methylisocitrate dehydratase: acnA.
